AGORA2 Actinomyces oris K20: Glycine, serine, alanine, and threonine metabolism
Organism: Actinomyces oris K20
13 reactions and 12 genes.

- L-aspartate + ATP ⇌ 4-Phospho-L-aspartate + ADP in the cytosol. aspartate kinase (EC 2.7.2.4), encoded by 871541.3.297.peg.
- Choline + NAD+ → betaine aldehyde + H+ + NADH in the cytosol. choline dehydrogenase (EC 1.1.1.-, 1.1.1.1), encoded by g.27961.CDS.1963.
- L-homoserine + NAD+ ⇌ L-Aspartate 4-semialdehyde + H+ + NADH in the cytosol. homoserine dehydrogenase (NADH) (EC 1.1.1.3), encoded by 871541.3.496.peg.
- L-homoserine + NADP+ ⇌ L-Aspartate 4-semialdehyde + H+ + NADPH in the cytosol. homoserine dehydrogenase (NADPH) (EC 1.1.1.3), encoded by 871541.3.496.peg.
- ATP + L-homoserine → ADP + H+ + O-phosphonato-L-homoserine(2-) in the cytosol. homoserine kinase (EC 2.7.1.39), encoded by 871541.3.497_6.peg.
- H2O + O-phosphonato-L-homoserine(2-) → phosphate + L-threonine in the cytosol. Threonine Synthase (EC 4.2.3.1), encoded by 871541.3.140.peg.
- L-threonine → 2-Oxobutanoate + Ammonium in the cytosol. L-Threonine Deaminase (EC 4.3.1.19), encoded by 871541.3.879_3.peg.
- 3-Phospho-D-glycerate + NAD+ ⇌ 3-phosphonatooxypyruvate(3-) + H+ + NADH in the cytosol. 3-Phospho-D-glycerateNAD+ 2-oxidoreductase (EC 1.1.1.95), encoded by 871541.3.157.peg.
- 3-phosphonatooxypyruvate(3-) + L-glutamate → 2-Oxoglutarate + O-Phospho-L-serine in the cytosol. Phosphoserine Transaminase (EC 2.6.1.52), encoded by 871541.3.156_2.peg.
- H2O + O-Phospho-L-serine → phosphate + L-serine in the cytosol. Phosphoserine Phosphatase (L-Serine) (EC 3.1.3.3), encoded by 871541.3.1821_4.peg.
- Glycine + H+ + Lipoylprotein → S-Aminomethyldihydrolipoylprotein + CO2 in the cytosol. glycine-cleavage complex (EC 1.4.4.2), encoded by g.27961.CDS.1016.
- S-Aminomethyldihydrolipoylprotein + 5,6,7,8-Tetrahydrofolate → Dihydrolipolprotein + 5,10-Methylenetetrahydrofolate + Ammonium in the cytosol. glycine cleavage complex (EC 2.1.2.10), encoded by g.27961.CDS.1766 and g.27961.CDS.1853.
- Dihydrolipolprotein + NAD+ → H+ + Lipoylprotein + NADH in the cytosol. glycine-cleavage complex (EC 1.8.1.4), encoded by (g.27961.CDS.1016 and g.27961.CDS.1853) or (unknown gene and g.27961.CDS.1853 and unknown gene).